SRR9220356.asm1 (Gibbons-Lab/2021_microbiome_course_data): Nitrogen metabolism
Organism: an organism or community that the file does not name
26 reactions and 34 genes.
The model file names no subsystems; reactions are grouped by the subsystem or pathway that their identifiers have in BiGG, VMH, KEGG or MetaCyc, so a group may be only a fragment of its pathway.

- Dopamine + H2O + O2 -> 3,4-Dihydroxyphenylacetaldehyde + Hydrogen peroxide + Ammonium in the periplasm. 4-(2-Aminoethyl)-1,2-benzenediol:oxygen oxidoreductase(deaminating)(flavin-containing) (EC 1.4.3.21, 1.4.3.4, 1.4.9.2, 1.4.99.4), no gene assigned. Rhea 27946, 27947; KEGG R04300; MetaNetX MNXR94989.
- Allantoin + H2O -> Allantoate + H+ in the cytosol. Allantoinase (EC 3.5.2.5), encoded by k141_64_95 or k141_98_10. Rhea 30819, 30820; MetaNetX MNXR95769.
- Allantoate + H2O + 2 H+ -> CO2 + Ammonium + S-ureidoglycine in the cytosol. Allantoate amidinohydrolase, encoded by k141_98_14.
- H2O + S-ureidoglycine -> Ammonium + (-)-Ureidoglycolate in the cytosol. Ureidoglycine aminohydrolase, encoded by k141_98_13.
- H2O + 2 H+ + (-)-Ureidoglycolate -> CO2 + Glyoxylate + 2 Ammonium in the cytosol. Ureidoglycolate hydrolase (EC 3.5.1.116, 3.5.3.19), encoded by k141_98_4. Rhea 19809, 19810; KEGG R00469; MetaNetX MNXR105091.
- ATP + CO2 + Ammonium <-> ADP + Carbamoyl phosphate + 2 H+ in the cytosol. Carbamate kinase (EC 2.7.2.2), encoded by k141_115_162 or k141_20_31 or k141_64_94 or k141_98_19. Rhea 10152, 10153; KEGG R00150; MetaNetX MNXR96482.
- Cyanate + 3 H+ + Bicarbonate -> 2 CO2 + Ammonium in the cytosol. Cyanate aminohydrolase (EC 4.2.1.104), no gene assigned. Rhea 11120, 11121; KEGG R10079; MetaNetX MNXR138188.
- CO2 + H2O <-> Carbonic acid in the cytosol. Carboxylic acid dissociation, encoded by k141_111_212. MetaNetX MNXR138493.
- H+ + NADH + 2 Nitric oxide -> H2O + Nitrous oxide + NAD+ in the cytosol. NADH:flavorubredoxin oxidoreductase (EC 1.7.1.14), encoded by k141_64_266 and k141_64_267. Rhea 29607, 29608; KEGG R02492; MetaNetX MNXR101954.
- Nitrate [periplasm] + Ubiquinol-8 [cytosol] -> H2O [periplasm] + Nitrite [periplasm] + Ubiquinone-8 [cytosol]. Nitrate reductase (Ubiquinol-8), encoded by (k141_68_28 and k141_68_31 and k141_68_32) or (k141_68_28 and k141_68_29 and k141_68_30 and k141_68_31 and k141_68_32). Rhea 29123, 29124; MetaNetX MNXR101987.
- 2 H+ [periplasm] + Nitrite [periplasm] + 3 Ubiquinol-8 [cytosol] -> 2 H2O [periplasm] + Ammonium [periplasm] + 3 Ubiquinone-8 [cytosol]. Nitrite Reductase (Ubiquinole-8, periplasm), encoded by (k141_51_61 and k141_51_62 and k141_51_64) or (k141_51_61 and k141_51_62 and k141_51_63 and k141_51_64). Rhea 29155, 29156; MetaNetX MNXR102064.
- 2 H+ [periplasm] + 3 Menaquinol 8 [cytosol] + Nitrite [periplasm] -> 2 H2O [periplasm] + 3 Menaquinone 8 [cytosol] + Ammonium [periplasm]. Nitrite Reductase (Menaquinole-8, periplasm), encoded by (k141_51_61 and k141_51_62 and k141_51_64) or (k141_51_61 and k141_51_62 and k141_51_63 and k141_51_64). Rhea 29163, 29164; MetaNetX MNXR102065.
- Menaquinol 8 [cytosol] + Nitrate [periplasm] -> H2O [periplasm] + Menaquinone 8 [cytosol] + Nitrite [periplasm]. Nitrate reductase (Menaquinol-8) (periplasm) (EC 1.7.99.4), encoded by (k141_68_28 and k141_68_31 and k141_68_32) or (k141_68_27 and k141_68_28 and k141_68_31 and k141_68_32). MetaNetX MNXR101989.
- NADH + 2 Nitric oxide + 2 O2 -> H+ + NAD+ + 2 Nitrate in the cytosol. Nitric oxide dioxygenase (EC 1.14.12.17), encoded by k141_87_159. Rhea 19469, 19470; KEGG R05724; MetaNetX MNXR101996.
- 2 Reduced ferredoxin + 2 H+ + Nitrate -> 2 Oxidized ferredoxin + H2O + Nitrite in the cytosol. Ferredoxin-nitrate reductase (EC 1.7.7.2), encoded by k141_82_14. KEGG R00791; MetaNetX MNXR101913.
- 5 H+ + 3 NADPH + Nitrite -> 2 H2O + 3 NADP+ + Ammonium in the cytosol. Nitrite Reductase (NADPH) (EC 1.7.1.4), encoded by k141_39_156. Rhea 24632, 24633; KEGG R00789; MetaNetX MNXR102063.
- 4 H+ + 3 NADH + Nitrite -> H2O + 3 NAD+ + Ammonium hydroxide in the cytosol. Nitrite reductase (NADH), encoded by k141_39_156. MetaNetX MNXR102068.
- 4 H+ + 3 NADPH + Nitrite -> H2O + 3 NADP+ + Ammonium hydroxide in the cytosol. Nitrite reductase (NADPH) (EC 1.7.1.4), encoded by k141_39_156. MetaNetX MNXR102069.
- H+ + NADH + Nitrate -> H2O + NAD+ + Nitrite in the cytosol. Nitrate reductase (NADH) (EC 1.7.1.1, 1.7.1.2), encoded by k141_64_216 or k141_95_48. Rhea 17913, 17914; KEGG R00794; MetaNetX MNXR101964.
- 2 Ferrocytochrome C [cytosol] + 4 H+ [cytosol] + Nitrate [cytosol] -> 2 Ferricytochrome c [cytosol] + H2O [cytosol] + 2 H+ [periplasm] + Nitrite [cytosol]. Nitrate reductase (Cytochrome c) periplasmic, encoded by (k141_98_795 and k141_98_796) or (k141_98_795 and k141_98_796 and k141_98_798). MetaNetX MNXR138656.
- NADPH + 2 Nitric oxide + 2 O2 -> H+ + NADP+ + 2 Nitrate in the cytosol. Nitric oxide dioxygenase (EC 1.14.12.17), encoded by k141_87_159. Rhea 19465, 19466; KEGG R05725; MetaNetX MNXR101997.
- H2O + O2 + Tyramine -> 4-Hydroxyphenylacetaldehyde + Hydrogen peroxide + Ammonium in the periplasm. Tyramine:oxygen oxidoreductase(deaminating)(flavin-containing) (periplasm) (EC 1.4.3.21, 1.4.3.22, 1.4.3.4, 1.4.9.2, 1.4.99.4), no gene assigned. Rhea 30591, 30592; KEGG R02382; MetaNetX MNXR104996.
- ATP + Bicarbonate + Urea <-> ADP + Allophanate + H+ + Phosphate in the cytosol. Urea carboxylase (EC 6.3.4.6), encoded by k141_98_175. Rhea 20896, 20897; KEGG R00774; MetaNetX MNXR105149.
- Allophanate + H2O + 3 H+ -> 2 CO2 + 2 Ammonium in the cytosol. Allophanate hydrolase (EC 3.5.1.54), encoded by k141_98_174 or k141_98_175 or (k141_98_174 and k141_98_175). Rhea 19029, 19030; KEGG R00005; MetaNetX MNXR95786.
- L-Glutamate + H2O + NAD+ <-> 2-Oxoglutarate + 2 H+ + NADH + Ammonia in the cytosol. Glutamate dehydrogenase (NAD) (EC 1.4.1.2, 1.4.1.3, 1.4.1.4), encoded by k141_95_263. Rhea 15133, 15134; KEGG R00243; MetaNetX MNXR100085.
- 2-Oxoglutarate + 2 Reduced ferredoxin + L-Glutamine + 2 H+ -> 2 Oxidized ferredoxin + 2 L-Glutamate in the cytosol. L-glutamate ferredoxin oxidoreductase (EC 1.4.7.1), encoded by k141_100_211. KEGG R00021; MetaNetX MNXR100245.

Genes: k141_98_14, k141_64_95, k141_98_10, k141_98_174, k141_98_175, k141_115_162, k141_20_31, k141_64_94, k141_98_19, k141_95_263, k141_100_211, k141_111_212, k141_82_14, k141_64_266, k141_64_267, k141_64_216, k141_95_48, k141_68_28, k141_68_31, k141_68_32, k141_68_29, k141_68_30, k141_68_27, k141_98_795, k141_98_796, k141_98_798, k141_87_159, k141_39_156, k141_51_61, k141_51_62, k141_51_64, k141_51_63, k141_98_13, k141_98_4